A KEGG organism pathway
Organism: Yersinia entomophaga (Prokaryotes > Bacteria > Enterobacteria > Yersinia) (part 2 of 2)
Projected from a reference pathway through KEGG orthologs, so not all of it need apply to this organism.

Reaction sequence 9:
7. 2-Methoxy-6-all-trans-polyprenyl-1,4-benzoquinol => 5-Methoxy-2-methyl-3-(all-trans-polyprenyl)benzene-1,4-diol. Reaction R09737 (ubiE), as in step 7 of reaction sequence 5.
8. 5-Methoxy-2-methyl-3-(all-trans-polyprenyl)benzene-1,4-diol => 3-Demethylubiquinol. 5-Methoxy-2-methyl-3-(all-trans-polyprenyl)benzene-1,4-diol + Prephenate + Acceptor <=> 3-Demethylubiquinol + Phenylpyruvate + CO2 + Reduced acceptor (R13441, EC 1.97.1.15). Catalysed by 2-(all-trans-polyprenyl)phenol 6-hydroxylase (prephenate) UbiU: PL78_13155; 2-(all-trans-polyprenyl)phenol 6-hydroxylase (prephenate) UbiV: PL78_13150.
9. 3-Demethylubiquinol => Ubiquinol. Reaction R12657 (PL78_16880), as in step 9 of reaction sequence 5.

Reaction sequence 10:
1. D-Erythrose 4-phosphate <=> 4-Phospho-D-erythronate. D-Erythrose 4-phosphate + NAD+ + H2O <=> 4-Phospho-D-erythronate + NADH + H+ (R01825, EC 1.2.1.72). Catalysed by D-erythrose 4-phosphate dehydrogenase: gapA (PL78_09355).
2. 4-Phospho-D-erythronate <=> 2-Oxo-3-hydroxy-4-phosphobutanoate. 4-Phospho-D-erythronate + NAD+ <=> 2-Oxo-3-hydroxy-4-phosphobutanoate + NADH + H+ (R04210, EC 1.1.1.290). Catalysed by erythronate-4-phosphate dehydrogenase: PL78_16490.
3. 2-Oxo-3-hydroxy-4-phosphobutanoate <=> O-Phospho-4-hydroxy-L-threonine. O-Phospho-4-hydroxy-L-threonine + 2-Oxoglutarate <=> 2-Oxo-3-hydroxy-4-phosphobutanoate + L-Glutamate (R05085, EC 2.6.1.52). Catalysed by phosphoserine aminotransferase: PL78_02610.
4. O-Phospho-4-hydroxy-L-threonine => 2-Amino-3-oxo-4-phosphonooxybutyrate. O-Phospho-4-hydroxy-L-threonine + NAD+ <=> 2-Amino-3-oxo-4-phosphonooxybutyrate + NADH + H+ (R05681, EC 1.1.1.262). Catalysed by 4-hydroxythreonine-4-phosphate dehydrogenase: pdxA (PL78_13830).
5. 2-Amino-3-oxo-4-phosphonooxybutyrate => 3-Amino-2-oxopropyl phosphate. 2-Amino-3-oxo-4-phosphonooxybutyrate <=> 3-Amino-2-oxopropyl phosphate + CO2 (R07406, EC 1.1.1.262). Catalysed by 4-hydroxythreonine-4-phosphate dehydrogenase: pdxA.
6. 3-Amino-2-oxopropyl phosphate => Pyridoxine phosphate. 3-Amino-2-oxopropyl phosphate + 1-Deoxy-D-xylulose 5-phosphate <=> Pyridoxine phosphate + Orthophosphate + 2 H2O (R05838, EC 2.6.99.2). Catalysed by pyridoxine 5-phosphate synthase: PL78_15285.
7. Pyridoxine phosphate => Pyridoxal phosphate. Pyridoxine phosphate + Oxygen <=> Hydrogen peroxide + Pyridoxal phosphate (R00278, EC 1.4.3.5). Catalysed by pyridoxamine 5'-phosphate oxidase: PL78_05800.

Reaction sequence 11:
1. L-Glutamine => Carbamoyl phosphate. 2 ATP + L-Glutamine + HCO3- + H2O <=> 2 ADP + Orthophosphate + L-Glutamate + Carbamoyl phosphate (R00575, EC 6.3.5.5). Catalysed by carbamoyl-phosphate synthase large subunit: carB (PL78_13780); carbamoyl-phosphate synthase small subunit: PL78_13775.
2. Carbamoyl phosphate => N-Carbamoyl-L-aspartate. Carbamoyl phosphate + L-Aspartate <=> Orthophosphate + N-Carbamoyl-L-aspartate (R01397, EC 2.1.3.2). Catalysed by aspartate carbamoyltransferase catalytic subunit: PL78_10555; aspartate carbamoyltransferase regulatory subunit: PL78_10560.
3. N-Carbamoyl-L-aspartate => (S)-Dihydroorotate. (S)-Dihydroorotate + H2O <=> N-Carbamoyl-L-aspartate (R01993, EC 3.5.2.3). Catalysed by dihydroorotase: PL78_03060, PL78_10610.
4. (S)-Dihydroorotate => Orotate. (S)-Dihydroorotate + Quinone <=> Orotate + Hydroquinone (R01868, EC 1.3.5.2). Catalysed by dihydroorotate dehydrogenase: PL78_02760.
5. Orotate + 5-Phospho-alpha-D-ribose 1-diphosphate => Orotidine 5'-phosphate. Orotidine 5'-phosphate + Diphosphate <=> Orotate + 5-Phospho-alpha-D-ribose 1-diphosphate (R01870, EC 2.4.2.10). Catalysed by orotate phosphoribosyltransferase: pyrE (PL78_08035).
6. Orotidine 5'-phosphate => UMP. Orotidine 5'-phosphate <=> UMP + CO2 (R00965, EC 4.1.1.23). Catalysed by orotidine-5'-phosphate decarboxylase: PL78_05045.

Reaction sequence 12:
1. UMP <=> UDP. ATP + UMP <=> ADP + UDP (R00158, EC 2.7.4.22). Catalysed by uridylate kinase: PL78_08640.
2. UDP <=> UTP. ATP + UDP <=> ADP + UTP (R00156, EC 2.7.4.6). Catalysed by nucleoside-diphosphate kinase: PL78_15510.
3. UTP => CTP. ATP + UTP + Ammonia <=> ADP + Orthophosphate + CTP (R00571, EC 6.3.4.2). Catalysed by CTP synthase: pyrG (PL78_14345). Alternatively: ATP + UTP + L-Glutamine + H2O <=> ADP + Orthophosphate + CTP + L-Glutamate (R00573, EC 6.3.4.2). Catalysed by CTP synthase: pyrG.
4. CTP <=> CDP. ATP + CDP <=> ADP + CTP (R00570, EC 2.7.4.6). Catalysed by nucleoside-diphosphate kinase: PL78_15510.

Reaction sequence 13:
1. L-Aspartate => Iminoaspartate. L-Aspartate + Oxygen <=> Iminoaspartate + Hydrogen peroxide (R00481, EC 1.4.3.16). Catalysed by L-aspartate oxidase: PL78_15225.
2. Iminoaspartate => Quinolinate. Quinolinate + 2 H2O + Orthophosphate <=> Iminoaspartate + Glycerone phosphate (R04292, EC 2.5.1.72). Catalysed by quinolinate synthase: PL78_01555.
3. Quinolinate => Nicotinate D-ribonucleotide. Nicotinate D-ribonucleotide + Diphosphate + CO2 <=> Quinolinate + 5-Phospho-alpha-D-ribose 1-diphosphate (R03348, EC 2.4.2.19). Catalysed by nicotinate-nucleotide pyrophosphorylase (carboxylating): PL78_14080.
4. Nicotinate D-ribonucleotide => Deamino-NAD+. ATP + Nicotinate D-ribonucleotide <=> Diphosphate + Deamino-NAD+ (R03005, EC 2.7.7.18). Catalysed by nicotinate-nucleotide adenylyltransferase: PL78_01135.
5. Deamino-NAD+ => NAD+. ATP + Deamino-NAD+ + L-Glutamine + H2O <=> AMP + Diphosphate + NAD+ + L-Glutamate (R00257, EC 6.3.5.1). Catalysed by NAD+ synthase (glutamine-hydrolysing): PL78_15360.

Reaction sequence 14:
1. L-Valine <=> 3-Methyl-2-oxobutanoic acid. L-Valine + 2-Oxoglutarate <=> 3-Methyl-2-oxobutanoic acid + L-Glutamate (R01214, EC 2.6.1.42). Catalysed by branched-chain amino acid aminotransferase: PL78_07600.
2. 3-Methyl-2-oxobutanoic acid => 2-Dehydropantoate. 5,10-Methylenetetrahydrofolate + 3-Methyl-2-oxobutanoic acid + H2O <=> Tetrahydrofolate + 2-Dehydropantoate (R01226, EC 2.1.2.11). Catalysed by 3-methyl-2-oxobutanoate hydroxymethyltransferase: panB (PL78_14210).
3. 2-Dehydropantoate => (R)-Pantoate. (R)-Pantoate + NADP+ <=> 2-Dehydropantoate + NADPH + H+ (R02472, EC 1.1.1.169). Catalysed by 2-dehydropantoate 2-reductase: PL78_00385.
4. New starting compound: L-Aspartate => beta-Alanine. L-Aspartate <=> beta-Alanine + CO2 (R00489, EC 4.1.1.11). Catalysed by aspartate 1-decarboxylase: PL78_14200.
5. (R)-Pantoate + beta-Alanine => Pantothenate. ATP + (R)-Pantoate + beta-Alanine <=> AMP + Diphosphate + Pantothenate (R02473, EC 6.3.2.1). Catalysed by pantoate--beta-alanine ligase: panC (PL78_14205).

Reaction sequence 15:
1. Pantothenate => D-4'-Phosphopantothenate. ATP + Pantothenate <=> ADP + D-4'-Phosphopantothenate (R03018, EC 2.7.1.33). Catalysed by type I pantothenate kinase: PL78_06950.
2. D-4'-Phosphopantothenate => (R)-4'-Phosphopantothenoyl-L-cysteine. CTP + D-4'-Phosphopantothenate + L-Cysteine <=> CMP + Diphosphate + (R)-4'-Phosphopantothenoyl-L-cysteine (R04231, EC 6.3.2.5). Catalysed by phosphopantothenoylcysteine decarboxylase / phosphopantothenate---cysteine ligase: PL78_08020.
3. (R)-4'-Phosphopantothenoyl-L-cysteine => Pantetheine 4'-phosphate. (R)-4'-Phosphopantothenoyl-L-cysteine <=> Pantetheine 4'-phosphate + CO2 (R03269, EC 4.1.1.36). Catalysed by phosphopantothenoylcysteine decarboxylase / phosphopantothenate---cysteine ligase: PL78_08020.
4. Pantetheine 4'-phosphate => Dephospho-CoA. ATP + Pantetheine 4'-phosphate <=> Diphosphate + Dephospho-CoA (R03035, EC 2.7.7.3). Catalysed by pantetheine-phosphate adenylyltransferase: PL78_07995.
5. Dephospho-CoA => CoA. ATP + Dephospho-CoA <=> ADP + CoA (R00130, EC 2.7.1.24). Catalysed by dephospho-CoA kinase: coaE (PL78_14055).

Reaction sequence 16:
1. Pimeloyl-[acyl-carrier protein] => 8-Amino-7-oxononanoate. Pimeloyl-[acyl-carrier protein] + L-Alanine <=> 8-Amino-7-oxononanoate + Acyl-carrier protein + CO2 (R10124, EC 2.3.1.47). Catalysed by 8-amino-7-oxononanoate synthase: PL78_01670, PL78_05695.
2. New starting compound: Pimeloyl-CoA => 8-Amino-7-oxononanoate. Pimeloyl-CoA + L-Alanine <=> 8-Amino-7-oxononanoate + CoA + CO2 (R03210, EC 2.3.1.47). Catalysed by 8-amino-7-oxononanoate synthase: PL78_01670, PL78_05695.
3. 8-Amino-7-oxononanoate => 7,8-Diaminononanoate. S-Adenosyl-L-methionine + 8-Amino-7-oxononanoate <=> S-Adenosyl-4-methylthio-2-oxobutanoate + 7,8-Diaminononanoate (R03231, EC 2.6.1.62). Catalysed by adenosylmethionine---8-amino-7-oxononanoate aminotransferase: PL78_01660.
4. 7,8-Diaminononanoate => Dethiobiotin. ATP + 7,8-Diaminononanoate + CO2 <=> ADP + Orthophosphate + Dethiobiotin (R03182, EC 6.3.3.3). Catalysed by dethiobiotin synthetase: bioD (PL78_01680), PL78_05235.
5. Dethiobiotin => Biotin. Dethiobiotin + Sulfur donor + 2 S-Adenosyl-L-methionine + 2 e- + 2 H+ <=> Biotin + 2 L-Methionine + 2 5'-Deoxyadenosine (R01078, EC 2.8.1.6). Catalysed by biotin synthase: PL78_01665.

Reaction sequence 17:
1. GTP => (8S)-3',8-Cyclo-7,8-dihydroguanosine 5'-triphosphate. GTP + S-Adenosyl-L-methionine + Reduced acceptor <=> (8S)-3',8-Cyclo-7,8-dihydroguanosine 5'-triphosphate + 5'-Deoxyadenosine + L-Methionine + Acceptor (R09394, EC 4.1.99.22). Catalysed by GTP 3',8-cyclase: moaA (PL78_01735).
2. (8S)-3',8-Cyclo-7,8-dihydroguanosine 5'-triphosphate => Precursor Z. (8S)-3',8-Cyclo-7,8-dihydroguanosine 5'-triphosphate + H2O <=> Precursor Z + Diphosphate (R11372, EC 4.6.1.17). Catalysed by cyclic pyranopterin monophosphate synthase: moaC (PL78_01740).
3. Precursor Z => Molybdopterin. Precursor Z + 2 Thiocarboxy-[sulfur-carrier protein] <=> Molybdopterin + 2 Sulfur-carrier protein (R09395, EC 2.8.1.12). Catalysed by molybdopterin synthase catalytic subunit: PL78_01750.
4. Molybdopterin => Adenylated molybdopterin. ATP + Molybdopterin <=> Diphosphate + Adenylated molybdopterin (R09726, EC 2.7.7.75). Catalysed by molybdopterin adenylyltransferase: mogA (PL78_13700).
5. Adenylated molybdopterin => Molybdoenzyme molybdenum cofactor. Adenylated molybdopterin + Molybdate <=> Molybdoenzyme molybdenum cofactor + AMP + H2O (R09735, EC 2.10.1.1). Catalysed by molybdopterin molybdotransferase: PL78_02065.

Reaction sequence 18:
1. IMP => N6-(1,2-Dicarboxyethyl)-AMP. GTP + IMP + L-Aspartate <=> GDP + Orthophosphate + N6-(1,2-Dicarboxyethyl)-AMP (R01135, EC 6.3.4.4). Catalysed by adenylosuccinate synthase: PL78_12805.
2. N6-(1,2-Dicarboxyethyl)-AMP => AMP. N6-(1,2-Dicarboxyethyl)-AMP <=> Fumarate + AMP (R01083, EC 4.3.2.2). Catalysed by adenylosuccinate lyase: PL78_03265.
3. AMP => ADP. ATP + AMP <=> 2 ADP (R00127, EC 2.7.4.3). Catalysed by adenylate kinase: adk (PL78_00670).
4. ADP => ATP. ATP + NDP <=> ADP + Nucleoside triphosphate (R00331, EC 2.7.4.6). Catalysed by nucleoside-diphosphate kinase: PL78_15510.

Reaction sequence 19:
1. Tetrahydrofolate => 5,10-Methylenetetrahydrofolate. 5,10-Methylenetetrahydrofolate + Glycine + H2O <=> Tetrahydrofolate + L-Serine (R00945, EC 2.1.2.1). Catalysed by glycine hydroxymethyltransferase: PL78_15410.
2. 5,10-Methylenetetrahydrofolate <=> 5,10-Methenyltetrahydrofolate. 5,10-Methylenetetrahydrofolate + NADP+ <=> 5,10-Methenyltetrahydrofolate + NADPH (R01220, EC 1.5.1.5). Catalysed by methylenetetrahydrofolate dehydrogenase (NADP+) / methenyltetrahydrofolate cyclohydrolase: PL78_00870.
3. 5,10-Methenyltetrahydrofolate <=> 10-Formyltetrahydrofolate. 5,10-Methenyltetrahydrofolate + H2O <=> 10-Formyltetrahydrofolate + H+ (R01655, EC 3.5.4.9). Catalysed by methylenetetrahydrofolate dehydrogenase (NADP+) / methenyltetrahydrofolate cyclohydrolase: PL78_00870.
4. 10-Formyltetrahydrofolate => Tetrahydrofolate. Tetrahydrofolate + Formate + ATP <=> ADP + Orthophosphate + 10-Formyltetrahydrofolate (R00943, EC 6.3.4.3). Catalysed by formate--tetrahydrofolate ligase: PL78_05135.

Reaction sequence 20:
1. Octanoyl-[acp] => [Lipoyl-carrier protein E2]-N6-octanoyl-L-lysine. Octanoyl-[acp] + Lipoyl-carrier protein E2 <=> [Lipoyl-carrier protein E2]-N6-octanoyl-L-lysine + Acyl-carrier protein (R12427, EC 2.3.1.181). Catalysed by lipoyl(octanoyl) transferase: PL78_01095.
2. [Lipoyl-carrier protein E2]-N6-octanoyl-L-lysine => Enzyme N6-(dihydrolipoyl)lysine. [Lipoyl-carrier protein E2]-N6-octanoyl-L-lysine + [Fe-S] cluster scaffold protein carrying a [4Fe-4S]2+ cluster + 2 S-Adenosyl-L-methionine + 2 Reduced [2Fe-2S] ferredoxin + 8 H+ <=> Enzyme N6-(dihydrolipoyl)lysine + [Fe-S] cluster scaffold protein + 2 Hydrogen sulfide + 4 Fe2+ + 2 L-Methionine + 2 5'-Deoxyadenosine + 2 Oxidized [2Fe-2S] ferredoxin (R12423, EC 2.8.1.8). Catalysed by lipoyl synthase: PL78_01090.
3. From the substrate of step 1: Octanoyl-[acp] => [Glycine cleavage system H]-N6-octanoyl-L-lysine. Octanoyl-[acp] + Glycine cleavage system H <=> [Glycine cleavage system H]-N6-octanoyl-L-lysine + Acyl-carrier protein (R12428, EC 2.3.1.181). Catalysed by lipoyl(octanoyl) transferase: PL78_01095.
4. [Glycine cleavage system H]-N6-octanoyl-L-lysine => Dihydrolipoylprotein. [Glycine cleavage system H]-N6-octanoyl-L-lysine + [Fe-S] cluster scaffold protein carrying a [4Fe-4S]2+ cluster + 2 S-Adenosyl-L-methionine + 2 Reduced [2Fe-2S] ferredoxin + 8 H+ <=> Dihydrolipoylprotein + [Fe-S] cluster scaffold protein + 2 Hydrogen sulfide + 4 Fe2+ + 2 L-Methionine + 2 5'-Deoxyadenosine + 2 Oxidized [2Fe-2S] ferredoxin (R12424, EC 2.8.1.8). Catalysed by lipoyl synthase: PL78_01090.

Reaction sequence 21:
1. L-Glutamate => gamma-L-Glutamyl-L-cysteine. ATP + L-Glutamate + L-Cysteine <=> ADP + Orthophosphate + gamma-L-Glutamyl-L-cysteine (R00894, EC 6.3.2.2). Catalysed by glutamate---cysteine ligase: PL78_14695.
2. gamma-L-Glutamyl-L-cysteine => Glutathione. ATP + gamma-L-Glutamyl-L-cysteine + Glycine <=> ADP + Orthophosphate + Glutathione (R00497, EC 6.3.2.3). Catalysed by glutathione synthase: PL78_09425.

Further reactions:
Cob(II)yrinate a,c diamide => Adenosyl cobyrinate a,c diamide. 2 ATP + 2 Cob(II)yrinate a,c diamide + [Reduced NADPH---hemoprotein reductase] <=> 2 Triphosphate + 2 Adenosyl cobyrinate a,c diamide + [Oxidized NADPH---hemoprotein reductase] (R12184, EC 2.5.1.17). Catalysed by cob(I)alamin adenosyltransferase: PL78_04975.
Coproporphyrin III => Fe-coproporphyrin III. Fe-coproporphyrin III + 2 H+ <=> Coproporphyrin III + Fe2+ (R11329, EC 4.99.1.9). Catalysed by protoporphyrin/coproporphyrin ferrochelatase: PL78_00675.
D-Fructose 6-phosphate => D-Mannose 6-phosphate. D-Mannose 6-phosphate <=> D-Fructose 6-phosphate (R00772, EC 5.3.1.8). Catalysed by mannose-6-phosphate isomerase: PL78_05200.
D-Mannose 1-phosphate => GDP-mannose. GTP + D-Mannose 1-phosphate <=> Diphosphate + GDP-mannose (R00885, EC 2.7.7.13). Catalysed by mannose-1-phosphate guanylyltransferase: PL78_03655.
D-Glucose 1-phosphate => UDP-glucose. UTP + D-Glucose 1-phosphate <=> Diphosphate + UDP-glucose (R00289, EC 2.7.7.9). Catalysed by UTP--glucose-1-phosphate uridylyltransferase: PL78_02215, PL78_02220; UTP---glucose-1-phosphate uridylyltransferase: PL78_03655.
UDP-glucose => UDP-glucuronate. UDP-glucose + H2O + 2 NAD+ <=> UDP-glucuronate + 2 NADH + 2 H+ (R00286, EC 1.1.1.22). Catalysed by UDPglucose 6-dehydrogenase: PL78_04795.
Thiamin monophosphate => Thiamine. Thiamin monophosphate + H2O <=> Thiamine + Orthophosphate (R02135, EC 3.1.3.1). Catalysed by alkaline phosphatase: PL78_05385.
8-Amino-7-(carboxyamino)nonanoate => Dethiobiotin. 8-Amino-7-(carboxyamino)nonanoate + ATP <=> Dethiobiotin + ADP + Orthophosphate (R12934, EC 6.3.3.3). Catalysed by dethiobiotin synthetase: bioD, PL78_05235.
Chorismate => 4-Amino-4-deoxychorismate. Chorismate + L-Glutamine <=> 4-Amino-4-deoxychorismate + L-Glutamate (R01716, EC 2.6.1.85). Catalysed by para-aminobenzoate synthetase component II: PL78_11500; para-aminobenzoate synthetase component I: pabB (PL78_18645).
4-Amino-4-deoxychorismate => 4-Aminobenzoate. 4-Amino-4-deoxychorismate <=> 4-Aminobenzoate + Pyruvate (R05553, EC 4.1.3.38). Catalysed by 4-amino-4-deoxychorismate lyase: PL78_03125.
Phylloquinone => Phylloquinol. Phylloquinone + NADH + H+ <=> Phylloquinol + NAD+ (R03816, EC 1.6.5.2). Catalysed by NAD(P)H dehydrogenase (quinone): PL78_17860.
Heme => Heme O. Heme + H2O + trans,trans-Farnesyl diphosphate <=> Heme O + Diphosphate (R07411, EC 2.5.1.141). Catalysed by heme o synthase: PL78_00400.
GTP => 7,8-Dihydroneopterin 3'-triphosphate. GTP + H2O <=> 7,8-Dihydroneopterin 3'-triphosphate + Formate (R00424, EC 3.5.4.16). Catalysed by GTP cyclohydrolase IA: folE; GTP cyclohydrolase IB: PL78_05700.
7,8-Dihydroneopterin 3'-triphosphate => 6-Pyruvoyltetrahydropterin. 7,8-Dihydroneopterin 3'-triphosphate <=> 6-Pyruvoyltetrahydropterin + Triphosphate (R04286, EC 4.2.3.12). Catalysed by 6-pyruvoyltetrahydropterin/6-carboxytetrahydropterin synthase: PL78_14370.
4-Methyl-5-(2-phosphooxyethyl)thiazole + 4-Amino-5-hydroxymethyl-2-methylpyrimidine diphosphate => Thiamin monophosphate. 4-Amino-5-hydroxymethyl-2-methylpyrimidine diphosphate + 4-Methyl-5-(2-phosphooxyethyl)thiazole <=> Diphosphate + Thiamin monophosphate (R03223, EC 2.5.1.3). Catalysed by thiamine-phosphate pyrophosphorylase: PL78_06845.
Menaquinone => Menaquinol. Menaquinone + H+ + NADH <=> Menaquinol + NAD+ (R02964, EC 1.6.5.2). Catalysed by NAD(P)H dehydrogenase (quinone): PL78_17860.
NAD+ => NADP+. ATP + NAD+ <=> ADP + NADP+ (R00104, EC 2.7.1.23). Catalysed by NAD+ kinase: ppnK (PL78_15185).
Dihydrofolate <=> Folate. Dihydrofolate + NAD+ <=> Folate + NADH + H+ (R02235, EC 1.5.1.3). Catalysed by dihydrofolate reductase: folA.
Folate => Tetrahydrofolate. Tetrahydrofolate + 2 NAD+ <=> Folate + 2 NADH + 2 H+ (R00937, EC 1.5.1.3). Catalysed by dihydrofolate reductase: folA.
Tetrahydrofolate <=> THF-L-glutamate. ATP + Tetrahydrofolate + L-Glutamate <=> ADP + Orthophosphate + THF-L-glutamate (R00942, EC 6.3.2.17). Catalysed by dihydrofolate synthase / folylpolyglutamate synthase: PL78_16515.
Folate => Tetrahydrofolate. Tetrahydrofolate + 2 NADP+ <=> Folate + 2 NADPH + 2 H+ (R00940, EC 1.5.1.3). Catalysed by dihydrofolate reductase: folA.
Dihydrofolate <=> Folate. Dihydrofolate + NADP+ <=> Folate + NADPH + H+ (R02236, EC 1.5.1.3). Catalysed by dihydrofolate reductase: folA.
4-Amino-5-hydroxymethyl-2-methylpyrimidine => 4-Amino-2-methyl-5-(phosphooxymethyl)pyrimidine. ATP + 4-Amino-5-hydroxymethyl-2-methylpyrimidine <=> ADP + 4-Amino-2-methyl-5-(phosphooxymethyl)pyrimidine (R03471, EC 2.7.1.49). Catalysed by hydroxymethylpyrimidine/phosphomethylpyrimidine kinase: PL78_15600.
Enzyme N6-(dihydrolipoyl)lysine <=> Enzyme N6-(lipoyl)lysine. Enzyme N6-(dihydrolipoyl)lysine + NAD+ <=> Enzyme N6-(lipoyl)lysine + NADH + H+ (R07618, EC 1.8.1.4). Catalysed by dihydrolipoyl dehydrogenase: PL78_07710, PL78_14115.
Pyridoxal <=> Pyridoxal phosphate. ATP + Pyridoxal <=> ADP + Pyridoxal phosphate (R00174, EC 2.7.1.35). Catalysed by pyridoxine kinase: PL78_05790.
L-Methionine => S-Adenosyl-L-methionine. Orthophosphate + Diphosphate + S-Adenosyl-L-methionine <=> ATP + L-Methionine + H2O (R00177, EC 2.5.1.6). Catalysed by S-adenosylmethionine synthetase: PL78_09390.
Nicotinamide => Nicotinate. Nicotinamide + H2O <=> Nicotinate + Ammonia (R01268, EC 3.5.1.19). Catalysed by nicotinamidase/pyrazinamidase: PL78_04715.
Nicotinate => Nicotinate D-ribonucleotide. Nicotinate D-ribonucleotide + Diphosphate + ADP + Orthophosphate <=> Nicotinate + 5-Phospho-alpha-D-ribose 1-diphosphate + ATP + H2O + H+ (R01724, EC 6.3.4.21). Catalysed by nicotinate phosphoribosyltransferase: PL78_02740.
Cob(I)alamin => Cobamide coenzyme. ATP + Cob(I)alamin <=> Triphosphate + Cobamide coenzyme (R01492, EC 2.5.1.17). Catalysed by cob(I)alamin adenosyltransferase: PL78_04975.
Pyridoxine <=> Pyridoxine phosphate. ATP + Pyridoxine <=> ADP + Pyridoxine phosphate (R01909, EC 2.7.1.35). Catalysed by pyridoxine kinase: PL78_05790.
L-Cysteine => [Enzyme]-S-sulfanylcysteine. [Enzyme]-cysteine + L-Cysteine <=> [Enzyme]-S-sulfanylcysteine + L-Alanine (R07460, EC 2.8.1.7). Catalysed by cysteine desulfurase: PL78_15450.
Octanoic acid => [Lipoyl-carrier protein E2]-N6-octanoyl-L-lysine. ATP + Octanoic acid + Lipoyl-carrier protein E2 <=> [Lipoyl-carrier protein E2]-N6-octanoyl-L-lysine + AMP + Diphosphate (R12429, EC 6.3.1.20). Catalysed by lipoate---protein ligase: lplA (PL78_06070).
7,8-Dihydrobiopterin => Tetrahydrobiopterin. Tetrahydrobiopterin + NADP+ <=> 7,8-Dihydrobiopterin + NADPH + H+ (R11765, EC 1.5.1.3). Catalysed by dihydrofolate reductase: folA.
THF-polyglutamate <=> THF-polyglutamate. ATP + THF-polyglutamate(n) + L-Glutamate <=> ADP + Orthophosphate + THF-polyglutamate(n+1) (R04241, EC 6.3.2.17). Catalysed by dihydrofolate synthase / folylpolyglutamate synthase: PL78_16515.

Other genes on the map:
PL78_13160: SCP-2 sterol transfer family protein [K24843]

This pathway is Biosynthesis of cofactors - Yersinia entomophaga.
KEGG pathway yeg01240

Modules complete in this genome:
Riboflavin biosynthesis, plants and bacteria, GTP => riboflavin/FMN/FAD (M00125)
Tetrahydrofolate biosynthesis, GTP => THF (M00126)
Thiamine biosynthesis, prokaryotes, AIR (+ DXP/tyrosine) => TMP/TPP (M00127)
Adenine ribonucleotide biosynthesis, IMP => ADP,ATP (M00049)
De novo pyrimidine biosynthesis, glutamine (+ PRPP) => UMP (M00051)
Pyrimidine ribonucleotide biosynthesis, UMP => UDP/UTP,CDP/CTP (M00052)
C1-unit interconversion, prokaryotes (M00140)
NAD biosynthesis, aspartate => quinolinate => NAD (M00115)
Menaquinone biosynthesis, chorismate (+ polyprenyl-PP) => menaquinol (M00116)
Ubiquinone biosynthesis, prokaryotes, chorismate (+ polyprenyl-PP) => ubiquinol (M00117)
Glutathione biosynthesis, glutamate => glutathione (M00118)
Pantothenate biosynthesis, valine/L-aspartate => pantothenate (M00119)
Coenzyme A biosynthesis, pantothenate => CoA (M00120)
Heme biosynthesis, plants and bacteria, glutamate => heme (M00121)
Biotin biosynthesis, pimeloyl-ACP/CoA => biotin (M00123)
Pyridoxal phosphate biosynthesis, erythrose-4P => pyridoxal-P (M00124)
Pimeloyl-ACP biosynthesis, BioC-BioH pathway, malonyl-ACP => pimeloyl-ACP (M00572)
Siroheme biosynthesis, glutamyl-tRNA => siroheme (M00846)
Lipoic acid biosynthesis, plants and bacteria, octanoyl-ACP => dihydrolipoyl-E2/H (M00881)
Molybdenum cofactor biosynthesis, GTP => molybdenum cofactor (M00880)
Ubiquinone biosynthesis, O2-independent, prokaryotes, chorismate (+ polyprenyl-PP) => ubiquinol (M00989)
